AGORA2 Streptococcus agalactiae BSU260: Nucleotide interconversion
Organism: Streptococcus agalactiae BSU260
70 reactions and 49 genes.

1. 2,3-Cyclic UMP 3-nucleotidohydrolase, EC 3.1.4.16
   2,3-cyclic UMP(1-) + Water -> 3-UMP(2-) + proton  (cytosol)
   Genes: WP_000033934.1 or SAG0100_RS116440

2. 2,3-Cyclic CMP 3-nucleotidohydrolase, EC 3.1.4.16
   2,3-Cyclic CMP + Water -> 3-cmp + proton  (cytosol)
   Genes: WP_000033934.1 or SAG0100_RS116440

3. 2,3-Cyclic AMP 3-nucleotidohydrolase, EC 3.1.4.16
   2,3-Cyclic AMP + Water -> 3-AMP(2-) + proton  (cytosol)
   Genes: SAG0100_RS116440 or WP_000033934.1

4. 2,3-Cyclic GMP 3-nucleotidohydrolase, EC 3.1.4.16
   2,3-Cyclic GMP + Water -> 3-GMP + proton  (cytosol)
   Genes: SAG0100_RS116440 or WP_000033934.1

5. Adenylate Kinase, EC 2.7.4.3
   AMP + ATP <-> 2 ADP  (cytosol)
   Genes: 1105231.3.1054_17.peg

6. Adentylate Kinase (GTP), EC 2.7.4.10, 2.7.4.4
   AMP + GTP <-> ADP + GDP  (cytosol)
   Genes: 1105231.3.1054_17.peg

7. Adenylate Cyclase, EC 4.6.1.1
   ATP -> 3,5-cyclic AMP(1-) + Diphosphate  (cytosol)
   Genes: (WP_000149079.1 or SAG0100_RS117735) or (WP_000149079.1 or SAG0100_RS117735)

8. ADPribose Diphosphatase, EC 3.6.1.13
   ADPribose + Water -> AMP + 2 proton + alpha-D-Ribose 5-phosphate  (cytosol)
   Genes: QOR44_RS07540 [WP_000344991.1] or SAG0100_RS112585

9. 3, 5-Bisphosphate Nucleotidase, EC 3.1.3.7, 3.1.3.97
   Water + adenosine 3,5-bismonophosphate(4-) -> AMP + hydrogenphosphate  (cytosol)

10. ATPcytidine 5-Phosphotransferase, EC 2.7.1.213, 2.7.1.48
   ATP + Cytidine -> ADP + CMP + proton  (cytosol)
   Genes: SAG0100_RS114480 or WP_001227821.1

11. cytidine kinase (GTP), EC 2.7.1.213, 2.7.1.48
   Cytidine + GTP -> CMP + GDP + proton  (cytosol)
   Genes: SAG0100_RS114480 or WP_001227821.1

12. Cytidylate Kinase (CMP), EC 2.7.4.14, 2.7.4.25
   ATP + CMP <-> ADP + CDP  (cytosol)
   Genes: SAG0100_RS111900 or WP_001084715.1

13. adenylate kinase (CTP)
   AMP + CTP <-> ADP + CDP  (cytosol)
   Genes: 1105231.3.1054_17.peg

14. Nucleoside-Diphosphate Kinase (ATP:CDP), EC 2.7.4.6
   ATP + CDP <-> ADP + CTP  (cytosol)
   Genes: SAG0100_RS114135 or ndk [WP_000438313.1]

15. ribonucleoside-triphosphate reductase (CTP), EC 1.17.4.2
   CTP + Reduced thioredoxin -> dCTP + Water + Oxidized thioredoxin  (cytosol)
   Genes: SAG0100_RS118890

16. adenylate kinase (dCTP)
   AMP + dCTP <-> ADP + dCDP  (cytosol)
   Genes: 1105231.3.1054_17.peg

17. Cytidylate Kinase (dCMP), EC 2.7.4.13, 2.7.4.14, 2.7.4.25
   ATP + dCMP <-> ADP + dCDP  (cytosol)
   Genes: WP_001084715.1 or SAG0100_RS111900

18. Nucleoside-Diphosphate Kinase (ATP:dCDP), EC 2.7.4.6
   ATP + dCDP <-> ADP + dCTP  (cytosol)
   Genes: SAG0100_RS114135 or ndk [WP_000438313.1]

19. Ribonucleoside-Diphosphate Reductase (CDP), EC 1.17.4.1
   CDP + Reduced thioredoxin -> dCDP + Water + Oxidized thioredoxin  (cytosol)
   Genes: (SAG0100_RS117100 or SAG0100_RS114520) and (SAG0100_RS116445 or SAG0100_RS117095) and (SAG0100_RS114515 or SAG0100_RS117090)

20. Deoxyuridine Kinase (ATP:Deoxyuridine), EC 2.7.1.145, 2.7.1.21
   ATP + Deoxyuridine -> ADP + dUMP + proton  (cytosol)
   Genes: SAG0100_RS117955 or WP_000068110.1

21. Thymidylate Synthase, EC 2.1.1.45
   dUMP + 5,10-Methylenetetrahydrofolate -> 7,8-Dihydrofolate + dTMP  (cytosol)
   Genes: 1105231.3.57_20.peg

22. DTMP Kinase, EC 2.7.4.12, 2.7.4.13, 2.7.4.9
   ATP + dTMP -> ADP + dTDP  (cytosol)
   Genes: WP_000715592.1 or SAG0100_RS112740

23. adenylate kinase (dTTP)
   AMP + dTTP <-> ADP + dTDP  (cytosol)
   Genes: 1105231.3.1054_17.peg

24. Nucleoside-Diphosphate Kinase (ATP:dTDP), EC 2.7.4.6
   ATP + dTDP <-> ADP + dTTP  (cytosol)
   Genes: SAG0100_RS114135 or ndk [WP_000438313.1]

25. ATP:dUMP Phosphotransferase, EC 3.2.1.18
   ATP + dUMP <-> ADP + dUDP  (cytosol)
   Genes: SAG0100_RS121155 or gmk [WP_000003861.1]

26. adenylate kinase (dUTP)
   AMP + dUTP <-> ADP + dUDP  (cytosol)
   Genes: 1105231.3.1054_17.peg

27. Nucleoside-Diphosphate Kinase (ATP:dUDP), EC 2.7.4.6
   ATP + dUDP <-> ADP + dUTP  (cytosol)
   Genes: SAG0100_RS114135 or ndk [WP_000438313.1]

28. Deoxyuridine Phosphorylase, EC 2.4.2.1, 2.4.2.2, 2.4.2.3, 2.4.2.4
   Deoxyuridine + hydrogenphosphate <-> 2-Deoxy-D-ribose 1-phosphate + uracil  (cytosol)
   Genes: (SAG0100_RS117305 or SAG0100_RS117315) or (WP_000173383.1 or deoD [WP_000022113.1])

29. Nucleoside-Diphosphate Kinase (ATP:GDP), EC 2.7.4.6
   ATP + GDP <-> ADP + GTP  (cytosol)
   Genes: SAG0100_RS114135 or ndk [WP_000438313.1]

30. Nucleoside-Diphosphate Kinase (ATP:DIDP), EC 2.7.4.6
   ATP + dIDP <-> ADP + dITP(4-)  (cytosol)
   Genes: ndk [WP_000438313.1]

31. Nucleoside-Diphosphate Kinase (ATP:UDP), EC 2.7.4.6
   ATP + UDP <-> ADP + UTP  (cytosol)
   Genes: 1105231.3.1653_16.peg

32. CTP Synthase (NH3), EC 6.3.4.2
   ATP + Ammonium + UTP -> ADP + CTP + 2 proton + hydrogenphosphate  (cytosol)
   Genes: SAG0100_RS120030 or (SAG0100_RS120120 or WP_000514045.1)

33. UTPcytidine 5-phosphotransferase, EC 2.7.1.48
   Cytidine + UTP -> CMP + proton + UDP  (cytosol)
   Genes: SAG0100_RS114480 or WP_001227821.1

34. ribonucleoside-triphosphate reductase (UTP), EC 1.17.4.2
   Reduced thioredoxin + UTP -> dUTP + Water + Oxidized thioredoxin  (cytosol)
   Genes: SAG0100_RS118890

35. Uridine triphosphate:AMP phosphotransferase, EC 2.7.4.10
   AMP + UTP <-> ADP + UDP  (cytosol)
   Genes: 1105231.3.1054_17.peg

36. ATP:nucleoside-phosphate phosphotransferase
   ATP + Nucleoside phosphate <-> ADP + Nucleoside diphosphate  (cytosol)
   Genes: SAG0100_RS121155 or gmk [WP_000003861.1]

37. 5-Nucleotidase (AMP), EC 3.1.3.5
   AMP + Water -> Adenosine + hydrogenphosphate  (cytosol)
   Genes: SAG0100_RS121920

38. Adenosine Kinase, EC 2.7.1.20, 2.7.1.74
   Adenosine + ATP -> ADP + AMP + proton  (cytosol)
   Genes: WP_000930248.1 or SAG0100_RS112390

39. Purine-Nucleoside Phosphorylase (Adenosine), EC 2.4.2.1
   Adenosine + hydrogenphosphate <-> Adenine + alpha-D-Ribose 1-phosphate  (cytosol)
   Genes: (SAG0100_RS117315 or SAG0100_RS117305) or (deoD [WP_000022113.1] or WP_000173383.1)

40. Purine-Nucleoside Phosphorylase (Xanthosine), EC 2.4.2.-, 2.4.2.1
   hydrogenphosphate + xanthosine <-> alpha-D-Ribose 1-phosphate + Xanthine  (cytosol)
   Genes: (SAG0100_RS117305 or SAG0100_RS117315) or (deoD [WP_000022113.1] or WP_000173383.1)

41. Ribonucleoside-Diphosphate Reductase (ADP), EC 1.17.4.1
   ADP + Reduced thioredoxin -> dADP + Water + Oxidized thioredoxin  (cytosol)
   Genes: (SAG0100_RS116445 or SAG0100_RS117095) and (SAG0100_RS117090 or SAG0100_RS114515) and (SAG0100_RS114520 or SAG0100_RS117100)

42. adenylate kinase (dATP)
   AMP + dATP <-> ADP + dADP  (cytosol)
   Genes: 1105231.3.1054_17.peg

43. guanylate kinase (GMPdATP), EC 2.7.4.8
   dATP + GMP <-> dADP + GDP  (cytosol)
   Genes: SAG0100_RS121155 or gmk [WP_000003861.1]

44. Nucleoside-Diphosphate Kinase (ATP:dADP), EC 2.7.4.6
   ATP + dADP <-> ADP + dATP  (cytosol)
   Genes: SAG0100_RS114135 or ndk [WP_000438313.1]

45. ATP:AMP Phosphotransferase Ec:2.7.4.11
   ATP + dAMP(2-) <-> ADP + dADP  (cytosol)
   Genes: SAG0100_RS117000 or WP_001050420.1

46. Ribonucleoside-Diphosphate Reductase (GDP), EC 1.17.4.1
   GDP + Reduced thioredoxin -> dGDP + Water + Oxidized thioredoxin  (cytosol)
   Genes: (SAG0100_RS116445 or SAG0100_RS117095) and (SAG0100_RS114515 or SAG0100_RS117090) and (SAG0100_RS114520 or SAG0100_RS117100)

47. adenylate kinase (dGTP)
   AMP + dGTP <-> ADP + dGDP  (cytosol)
   Genes: 1105231.3.1054_17.peg

48. Deoxyguanylate Kinase (dGMP:ATP), EC 2.7.4.12, 2.7.4.13, 2.7.4.8
   ATP + dGMP <-> ADP + dGDP  (cytosol)
   Genes: (gmk [WP_000003861.1] or SAG0100_RS121155) or (gmk [WP_000003861.1] or SAG0100_RS121155)

49. Nucleoside-Diphosphate Kinase (ATP:dGDP), EC 2.7.4.6
   ATP + dGDP <-> ADP + dGTP  (cytosol)
   Genes: SAG0100_RS114135 or ndk [WP_000438313.1]

50. Nucleoside triphosphate tripolyhydrolase, EC 3.1.5.1
   dGTP + Water -> Deoxyguanosine + triphosphate(5-)  (cytosol)
   Genes: SAG0100_RS115705

51. ATP:Deoxyguanosine 5-Phosphotransferase, EC 2.7.1.113
   ATP + Deoxyguanosine -> ADP + dGMP + proton  (cytosol)
   Genes: (SAG0100_RS116135 and (QOR44_RS08895 [WP_000909522.1] or SAG0100_RS116135)) or SAG0100_RS116135

52. 5-Nucleotidase (dGMP), EC 3.1.3.5, 3.1.3.89
   dGMP + Water -> Deoxyguanosine + hydrogenphosphate  (cytosol)
   Genes: SAG0100_RS121920

53. adenylate kinase (Inorganic triphosphate), EC 2.7.4.3
   AMP + triphosphate(5-) <-> ADP + Diphosphate  (cytosol)
   Genes: SAG0100_RS117000 or WP_001050420.1

54. Ribonucleoside-Diphosphate Reductase (UDP), EC 1.17.4.1
   Reduced thioredoxin + UDP -> dUDP + Water + Oxidized thioredoxin  (cytosol)
   Genes: (SAG0100_RS117090 or SAG0100_RS114515) and (SAG0100_RS117095 or SAG0100_RS116445) and (SAG0100_RS114520 or SAG0100_RS117100)

55. ribonucleoside-triphosphate reductase (ATP), EC 1.17.4.2
   ATP + Reduced thioredoxin -> dATP + Water + Oxidized thioredoxin  (cytosol)
   Genes: SAG0100_RS118890

56. ribonucleoside-triphosphate reductase (GTP), EC 1.17.4.2
   GTP + Reduced thioredoxin -> dGTP + Water + Oxidized thioredoxin  (cytosol)
   Genes: SAG0100_RS118890

57. Thymidine Kinase (ATP:Thymidine), EC 2.7.1.145, 2.7.1.21
   ATP + Thymidine -> ADP + dTMP + proton  (cytosol)
   Genes: SAG0100_RS117955 or WP_000068110.1

58. UMP Kinase, EC 2.7.4.14, 2.7.4.22, 2.7.4.4
   ATP + UMP <-> ADP + UDP  (cytosol)
   Genes: (SAG0100_RS117000 or WP_001050420.1) or (gmk [WP_000003861.1] or SAG0100_RS121155)

59. Adenylosuccinate Synthase, EC 6.3.4.4
   L-aspartate + GTP + IMP -> N6-(1,2-Dicarboxyethyl)-AMP + GDP + 2 proton + hydrogenphosphate  (cytosol)
   Genes: 1105231.3.1237.peg

60. ITPcytidine 5-phosphotransferase, EC 2.7.4.14
   Cytidine + ITP(3-) -> CMP + proton + IDP(3-)  (cytosol)
   Genes: SAG0100_RS111900 or WP_001084715.1

61. Nucleoside-Diphosphate Kinase (ATP:IDP), EC 2.7.4.6
   ATP + IDP(3-) <-> ADP + ITP(3-)  (cytosol)
   Genes: SAG0100_RS114135 or ndk [WP_000438313.1]

62. Deoxyadenosine Deaminase, EC 3.5.4.4
   2-deoxyadenosine + Water + proton -> Deoxyinosine + Ammonium  (cytosol)
   Genes: WP_000189639.1 or SAG0100_RS115580

63. Deoxyadenosine Kinase, EC 2.7.1.145, 2.7.1.74, 2.7.1.76
   ATP + 2-deoxyadenosine -> ADP + dAMP(2-) + proton  (cytosol)
   Genes: (QOR44_RS08895 [WP_000909522.1] or SAG0100_RS116135) and SAG0100_RS116135

64. 5-Nucleotidase (dAMP), EC 3.1.3.5, 3.1.3.89
   dAMP(2-) + Water -> 2-deoxyadenosine + hydrogenphosphate  (cytosol)
   Genes: SAG0100_RS121920

65. Guanylate Kinase (GMP:ATP), EC 2.7.4.8
   ATP + GMP <-> ADP + GDP  (cytosol)
   Genes: (gmk [WP_000003861.1] or SAG0100_RS121155) or (SAG0100_RS121155 or gmk [WP_000003861.1])

66. GMP Reductase, EC 1.7.1.7
   GMP + 2 proton + Nicotinamide adenine dinucleotide phosphate - reduced -> IMP + Nicotinamide adenine dinucleotide phosphate + Ammonium  (cytosol)
   Genes: 1105231.3.894.peg

67. IMP Dehydrogenase, EC 1.1.1.205
   Water + IMP + Nicotinamide adenine dinucleotide -> proton + Nicotinamide adenine dinucleotide - reduced + Xanthosine 5-phosphate  (cytosol)
   Genes: 1105231.3.1691_19.peg

68. GMP Synthase, EC 6.3.5.2
   ATP + L-glutamine + Water + Xanthosine 5-phosphate -> AMP + L-glutamate + GMP + 2 proton + Diphosphate  (cytosol)
   Genes: 1105231.3.590_17.peg

69. 5-Nucleotidase (GMP), EC 3.1.3.5
   GMP + Water -> Guanosine + hydrogenphosphate  (cytosol)
   Genes: SAG0100_RS121920

70. 5-Nucleotidase (XMP), EC 3.1.3.5
   Water + Xanthosine 5-phosphate -> hydrogenphosphate + xanthosine  (cytosol)
   Genes: SAG0100_RS121920

Genes: WP_000033934.1, SAG0100_RS116440, 1105231.3.1054_17.peg, SAG0100_RS117000, WP_001050420.1, WP_000149079.1, SAG0100_RS117735, WP_000930248.1, SAG0100_RS112390, QOR44_RS07540, SAG0100_RS112585, 1105231.3.1237.peg, SAG0100_RS120030, SAG0100_RS120120, WP_000514045.1, SAG0100_RS114480, WP_001227821.1, SAG0100_RS111900, WP_001084715.1, WP_000189639.1, SAG0100_RS115580, QOR44_RS08895, SAG0100_RS116135, gmk, SAG0100_RS121155, WP_000715592.1, SAG0100_RS112740, SAG0100_RS117955, WP_000068110.1, SAG0100_RS117305, SAG0100_RS117315, WP_000173383.1, deoD, 1105231.3.894.peg, 1105231.3.590_17.peg, 1105231.3.1691_19.peg, SAG0100_RS114135, ndk, 1105231.3.1653_16.peg, SAG0100_RS121920, SAG0100_RS115705, SAG0100_RS116445, SAG0100_RS117095, SAG0100_RS117090, SAG0100_RS114515, SAG0100_RS114520, SAG0100_RS117100, SAG0100_RS118890, 1105231.3.57_20.peg